One subsystem of nanno_CCMP537_no_underscores (svooss/iSO1949_N_oceanica-GEM), a genome-scale metabolic model of an organism or community that the file does not name: 18 reactions and 15 genes.

1. ribokinase (deoxyribose), EC 2.7.1.15
   ATP + Deoxyribose → 2-Deoxy-D-ribose 5-phosphate + ADP + H+  (cytoplasm)
   Genes: NSV4U009261.m.28006

2. glucose-6-phosphate-1-dehydrogenase (g6p-A), EC 1.1.1.49
   alpha-D-glucose 6 phosphate + Nicotinamide adenine dinucleotide phosphate → 6-phospho-D-glucono-1,5-lactone + H+ + Nicotinamide adenine dinucleotide phosphate - reduced  (cytoplasm)
   Genes: evm.model.NODE_4311_length_15024_cov_29.759451.4

3. glucose 6-phosphate dehydrogenase (g6p-A), EC 1.1.1.49
   alpha-D-glucose 6 phosphate + Nicotinamide adenine dinucleotide phosphate → 6-phospho-D-glucono-1,5-lactone + H+ + Nicotinamide adenine dinucleotide phosphate - reduced  (H)
   Genes: evm.model.NODE_4311_length_15024_cov_29.759451.3 or evm.model.NODE_4311_length_15024_cov_29.759451.4 Closed in the default model.

4. 6-phosphogluconolactonase, EC 3.1.1.31
   6-phospho-D-glucono-1,5-lactone + H2O → 6-Phospho-D-gluconate + H+  (H)
   Genes: NSV4U011949.m.30754

5. 6-phosphogluconate dehydrogenase, EC 1.1.1.351, 1.1.1.44
   6-Phospho-D-gluconate + Nicotinamide adenine dinucleotide phosphate → CO2 + Nicotinamide adenine dinucleotide phosphate - reduced + D-Ribulose 5-phosphate  (H)
   Genes: evm.model.NODE_2175_length_118215_cov_32.986847.21

6. D-Ribulose-5-Phosphate 3-Epimerase, EC 5.1.3.1
   D-Ribulose 5-phosphate ⇌ D-Xylulose 5-phosphate  (H)
   Genes: evm.model.NODE_765_length_7204_cov_42.715298.1

7. transketolase 1, EC 2.2.1.1
   alpha-D-Ribose 5-phosphate + D-Xylulose 5-phosphate ⇌ D-glyceraldehyde 3-phosphate + Sedoheptulose 7-phosphate  (H)
   Genes: evm.model.NODE_12853_length_11966_cov_29.621010.3

8. transaldolase, EC 2.2.1.2
   D-glyceraldehyde 3-phosphate + Sedoheptulose 7-phosphate ⇌ D-Erythrose 4-phosphate + beta-D-Fructose 6-phosphate  (H)
   Genes: evm.model.NODE_13931_length_76375_cov_32.742809.1

9. transketolase 2, EC 2.2.1.1
   D-Erythrose 4-phosphate + D-Xylulose 5-phosphate ⇌ beta-D-Fructose 6-phosphate + D-glyceraldehyde 3-phosphate  (H)
   Genes: evm.model.NODE_12853_length_11966_cov_29.621010.3

10. ribose-5-phosphate isomerase, EC 5.3.1.6
   alpha-D-Ribose 5-phosphate ⇌ D-Ribulose 5-phosphate  (H)
   Genes: evm.model.NODE_25774_length_6797_cov_47.305721.2

11. glucose-6-phosphate-1-dehydrogenase (g6p-B), EC 1.1.1.363, 1.1.1.49
   beta-D-glucose 6-phosphate + Nicotinamide adenine dinucleotide phosphate → 6-phospho-D-glucono-1,5-lactone + H+ + Nicotinamide adenine dinucleotide phosphate - reduced  (cytoplasm)
   Genes: evm.model.NODE_4311_length_15024_cov_29.759451.4

12. glucose 6-phosphate dehydrogenase (g6p-B), EC 1.1.1.363, 1.1.1.49
   beta-D-glucose 6-phosphate + Nicotinamide adenine dinucleotide phosphate → 6-phospho-D-glucono-1,5-lactone + H+ + Nicotinamide adenine dinucleotide phosphate - reduced  (H)
   Genes: evm.model.NODE_4311_length_15024_cov_29.759451.3 or evm.model.NODE_4311_length_15024_cov_29.759451.4 Closed in the default model.

13. Gluconokinase, EC 2.7.1.12
   ATP + D-Gluconate → 6-Phospho-D-gluconate + ADP + H+  (H)
   Genes: NSV4U009554.m.28332

14. phosphogluconate dehydrogenase
   6-Phospho-D-gluconate + Nicotinamide adenine dinucleotide phosphate → CO2 + Nicotinamide adenine dinucleotide phosphate - reduced + D-Ribulose 5-phosphate  (cytoplasm)
   Genes: evm.model.NODE_2175_length_118215_cov_32.986847.21

15. phosphopentomutase, EC 5.4.2, 5.4.2.2, 5.4.2.7
   alpha-D-Ribose 1-phosphate ⇌ alpha-D-Ribose 5-phosphate  (cytoplasm)
   Genes: NSV4U001976.m.17620 or evm.model.NODE_9573_length_63558_cov_31.496885.2

16. Phosphopentosemutase, EC 5.4.2, 5.4.2.2, 5.4.2.7
   alpha-D-Ribose 1-phosphate ⇌ alpha-D-Ribose 5-phosphate  (H)
   Genes: NSV4U001976.m.17620 or evm.model.NODE_9573_length_63558_cov_31.496885.2

17. Ribose-phosphate diphosphokinase, chloroplast, EC 2.7.6.1
   ATP + alpha-D-Ribose 5-phosphate ⇌ AMP + H+ + 5-Phospho-alpha-D-ribose 1-diphosphate  (H)
   Genes: evm.model.NODE_17816_length_40853_cov_24.565760.1 or NSV4U010435.m.29246 or NSV4U008738.m.27346

18. Ribokinase (ribose), EC 2.7.1.15
   ATP + D-Ribose → ADP + H+ + alpha-D-Ribose 5-phosphate  (cytoplasm)
   Genes: NSV4U009261.m.28006

Subsystem: Pentose phosphate pathway